Path2Models BMID000000142522: Phenylalanine metabolism
Organism: Coprococcus catus GD/7
6 reactions and 8 genes.
The model assigns no subsystems; reactions are grouped by the KEGG pathway of their KEGG reaction, so a group may be only a fragment of its pathway. Arrows are two-way because the pipeline did not curate directions.

1. L-Phenylalanine:2-oxoglutarate aminotransferase (MNXR32168_i), EC 2.6.1.1, 2.6.1.24, 2.6.1.42, 2.6.1.5, 2.6.1.57, 2.6.1.58, 2.6.1.60, 2.6.1.7, 2.6.1.9
   2-oxoglutarate + L-phenylalanine <-> keto-phenylpyruvate + L-glutamate  (intracellular)
   Genes: CC1_31990 or CC1_31980
   KEGG R00694

2. L-phenylalanine:NAD+ oxidoreductase (deaminating) (MNXR7121_i), EC 1.4.1.20, 1.4.1.9
   H2O + NAD(+) + L-phenylalanine <-> H(+) + NADH(2-) + NH4(+) + keto-phenylpyruvate  (intracellular)
   Genes: CC1_31980 or CC1_31990
   KEGG R00688

3. (S)-3-hydroxyacyl-CoA:NAD+ oxidoreductase (MNXR60328_i), EC 1.1.1.157, 1.1.1.35
   H(+) + NADH(2-) + 3-oxoadipyl-CoA(5-) <-> 3-hydroxyadipyl-CoA + NAD(+)  (intracellular)
   Genes: CC1_10500 or CC1_14650 or CC1_30780 or CC1_30800 or CC1_33280
   KEGG R06941

4. acetaldehyde:NAD+ oxidoreductase (CoA-acetylating) (MNXR353_i), EC 1.2.1.10
   H(+) + NADH(2-) + acetyl-CoA(4-) <-> CoA + acetaldehyde + NAD(+)  (intracellular)
   Genes: CC1_25500
   KEGG R00228

5. L-Phenylalanine:oxygen oxidoreductase (deaminating) (MNXR10200_i), EC 1.4.3.2
   H2O + dioxygen + L-phenylalanine <-> NH4(+) + keto-phenylpyruvate + hydrogen peroxide  (intracellular)
   Genes: CC1_31980 or CC1_31990
   KEGG R00689

6. L-phenylalanine:pyruvate aminotransferase (MNXR8072_i), EC 2.6.1.58
   pyruvate + L-phenylalanine <-> keto-phenylpyruvate + L-alanine zwitterion  (intracellular)
   Genes: CC1_31980 or CC1_31990
   KEGG R00692